Staphylococcus aureus subsp. aureus Mu50 (ModelSEED/ProjectNotebooks): Pentose phosphate pathway
Organism: Staphylococcus aureus subsp. aureus Mu50
15 reactions and 14 genes.
The model file names no subsystems; reactions are grouped by the subsystem or pathway that their identifiers have in BiGG, VMH, KEGG or MetaCyc, so a group may be only a fragment of its pathway.

reaction | equation | compartment | EC | gene rule | PMID
ATP:D-ribose 5-phosphotransferase | D-Ribose + ATP <-> ribose-5-phosphate + ADP | cytosol | 2.7.1.15 | peg_268 | -
ATP:D-ribose-5-phosphate pyrophosphotransferase | ribose-5-phosphate + ATP <-> PRPP + AMP | cytosol | 2.7.6.1 | peg_500 | -
D-Ribose-5-phosphate ketol-isomerase | ribose-5-phosphate <-> D-Ribulose5-phosphate | cytosol | 5.3.1.6 | peg_2336 | -
D-arabino-3-Hexulose 6-phosphate formaldehyde-lyase | D-Ribulose5-phosphate + Formaldehyde <-> D-arabino-6-Phospho-hex-3-ulose | cytosol | 4.1.2.43 | peg_570 | -
D-Ribulose-5-phosphate 3-epimerase | D-Ribulose5-phosphate <-> D-Xylulose5-phosphate | cytosol | 5.1.3.1 | peg_1222 | -
Sedoheptulose-7-phosphate:D-glyceraldehyde-3-phosphate | Glyceraldehyde3-phosphate + Sedoheptulose7-phosphate <-> ribose-5-phosphate + D-Xylulose5-phosphate | cytosol | 2.2.1.1 | peg_1342 | -
D-Ribose 1,5-phosphomutase | Ribose 1-phosphate <-> ribose-5-phosphate | cytosol | 5.4.2.2, 5.4.2.7 | peg_139 | -
ATP:D-Gluconate 6-phosphotransferase | ATP + GLCN <-> 6-Phospho-D-gluconate + ADP | cytosol | 2.7.1.12 | peg_2506 | -
6-Phospho-D-glucono-1,5-lactone lactonohydrolase | 6-phospho-D-glucono-1-5-lactone + H2O <-> 6-Phospho-D-gluconate + H+ | cytosol | 3.1.1.31 | peg_1921 | -
6-Phospho-D-gluconate:NADP+ 2-oxidoreductase (decarboxylating) | 6-Phospho-D-gluconate + NADP -> NADPH + D-Ribulose5-phosphate + CO2 | cytosol | 1.1.1.351, 1.1.1.44 | peg_1511 | -
2-Deoxy-D-ribose 1-phosphate 1,5-phosphomutase | deoxyribose-1-phosphate <-> deoxyribose-5-phosphate | cytosol | 5.4.2.7 | peg_139 | -
2-Deoxy-D-ribose-5-phosphate acetaldehyde-lyase | deoxyribose-5-phosphate <-> Acetaldehyde + Glyceraldehyde3-phosphate | cytosol | 4.1.2.4 | peg_2137 or peg_138 | -
Sedoheptulose-7-phosphate:D-glyceraldehyde-3-phosphate | Glyceraldehyde3-phosphate + Sedoheptulose7-phosphate <-> D-Erythrose4-phosphate + D-fructose-6-phosphate | cytosol | 2.2.1.2 | peg_1781 | -
Deoxyribokinase | ADP + deoxyribose-5-phosphate <-> Thyminose + ATP | cytosol | 2.7.1.15 | peg_268 | -
beta-D-Glucose-6-phosphate:NADP+ 1-oxoreductase | beta-D-Glucose 6-phosphate + NADP <-> NADPH + H+ + 6-phospho-D-glucono-1-5-lactone | cytosol | 1.1.1.49 | peg_1505 | -

Genes: peg_2137, peg_138, peg_500, peg_268, peg_2336, peg_139, peg_1921, peg_1342, peg_570, peg_2506, peg_1505, peg_1511, peg_1222, peg_1781